AGORA2 Escherichia coli KTE111, a genome-scale metabolic model of Escherichia coli KTE111: subsystems with one or two reactions

Zeatin biosynthesis
- ATP + Dimethylallyl diphosphate + H+ <-> Isopentenyladenosine-5-triphosphate + Diphosphate in the cytosol. 2-Isopentenyl-diphosphate:ATP delta2-isopentenyltransferase, encoded by WP_000764731.1 or A1WY_RS04840.
- ADP + Dimethylallyl diphosphate + H+ <-> Isopnetenyladenosine-5-diphosphate + Diphosphate in the cytosol. 2-Isopentenyl-diphosphate:ADP delta2-isopentenyltransferase, encoded by WP_000764731.1 or A1WY_RS04840.

Toluene degradation
- (Hydroxymethylphenyl)succinyl-CoA + NAD+ <-> Benzoylsuccinyl-CoA + H+ + NADH in the cytosol. (3S)-3-Hydroxyacyl-CoA:NAD+ oxidoreductase, encoded by A1WY_RS08855 or A1WY_RS01430.
- 4-Methylmuconolactone <-> 3-Methylmuconolactone in the cytosol. 4-Carboxymethyl-4-methylbut-2-en-1,4-olide methylmutase, encoded by WP_001295318.1.

Carbon fixation pathways in prokaryotes
- 3-hydroxypropanoyl-CoA(4-) <-> H2O + acryloyl-CoA(4-) in the cytosol. 3-Hydroxypropionyl-CoA hydro-lyase, encoded by (A1WY_RS01430 or A1WY_RS08855) or (WP_001069467.1 or A1WY_RS11240).

Glycine, serine and threonine metabolism
- 2-Aminobut-2-enoate + H2O <-> 2-Oxobutanoate + Ammonium in the cytosol. 2-Aminobut-2-enoate aminohydrolase (spontaneous), encoded by A1WY_RS10910.

Ether lipid metabolism
- Acyl coenzyme A + 1-Alkenylglycerophosphocholine <-> Choline plasmalogen + CoA + H+ in the cytosol. Acyl-CoA:1-O-alk-1-enyl-glycero-3-phosphocholine 2-O-acyltransferase, encoded by WP_001213802.1.

Atrazine degradation
- Biuret + H2O <-> Allophanate + Ammonium in the cytosol. biuret amidohydrolase, encoded by A1WY_RS04345 or WP_000114984.1.
- Biuret + H2O + H+ <-> CO2 + Ammonium + Urea in the cytosol. Biuret amidohydrolase, encoded by WP_000114984.1 or A1WY_RS04345.

Transport, extracellular
- Benzamide [extracellular space] <-> Benzamide [periplasm]. Benzamide diffusion extracellular to periplasm, no gene assigned.

C5-branched dibasic acid metabolism
- (3S)-Citryl-CoA <-> Acetyl-CoA + H+ + Oxaloacetate in the cytosol. (3S)-citryl-CoA oxaloacetate-lyase (acetyl-CoA-forming), encoded by A1WY_RS14945.

Oxidative phosphorylation
- 2 Ferrocytochrome C + Hydrogen peroxide + 2 H+ -> 2 Ferricytochrome c + 2 H2O in the cytosol. Cytochrome c peroxidase (EC 1.11.1.5), encoded by WP_000784827.1.
- H2O + Diphosphate -> H+ + 2 phosphate in the cytosol. Inorganic Diphosphatase (EC 3.6.1.1), encoded by A1WY_RS20940 or WP_000055072.1.

Biosynthesis of siderophore group nonribosomal peptides
- H2O + Isochorismate -> 2,3-Dihydro-2,3-dihydroxybenzoate + Pyruvate in the cytosol. isochorismatase (EC 3.3.2.1), encoded by A1WY_RS17360 or WP_000891621.1.
- 2,3-Dihydro-2,3-dihydroxybenzoate + NAD+ <-> 2,3-Dihydroxybenzoate + H+ + NADH in the cytosol. 2,3-dihydro-2,3-dihydroxybenzoate dehydrogenase (EC 1.3.1.28), encoded by A1WY_RS17355.

Nicotine degradation
- 2,3-Dimethylmalate <-> Propionate + Pyruvate in the cytosol. 2,3-Dimethylmalate pyruvate-lyase, encoded by WP_000639996.1.

Diterpenoid biosynthesis
- 2-Oxoglutarate + Gibberellin A9 + O2 <-> CO2 + Gibberellin A4 + Succinate in the cytosol. (Gibberellin-9),2-oxoglutarate:oxygen oxidoreductase (3beta-hydroxylating), encoded by WP_000004027.1.
- 2-Oxoglutarate + Gibberellin 20 + O2 -> CO2 + Gibberellin 1 + Succinate in the cytosol. (Gibberellin-20),2-oxoglutarate:oxygen oxidoreductase (3beta-hydroxylating), encoded by WP_000004027.1.

Heparan sulfate degradation
- H2O + Lactulose -> D-Fructose + D-Galactose in the cytosol. B-galactosidase (Lactulose), encoded by 1182706.3.1029_12.peg or 1182706.3.3848_12.peg.

tRNA Charging
- L-Glutamyl-tRNA(Glu) + H+ + NADPH -> L-Glutamate 1-semialdehyde + NADP+ + tRNA (Glu) in the cytosol. glutamyl-tRNA reductase (EC 1.2.1.70), encoded by A1WY_RS14495 or WP_001299679.1.
- ATP + L-glutamate + tRNA (Glu) -> AMP + L-Glutamyl-tRNA(Glu) + Diphosphate in the cytosol. Glutamyl-tRNA synthetase (EC 6.1.1.17), encoded by A1WY_RS08660.

Glycosphingolipid metabolism
- gibberellin A1(1-) + H2O -> GA2 + D-Galactose in the cytosol. Beta-Galactosidase (EC 3.2.1.23), encoded by A1WY_RS18475 or WP_000177906.1.

Arachidonic acid metabolism
- 5(S)-HPETE(1-) + 2 Reduced glutathione -> 5(S)-HETE + Oxidized glutathione + H2O in the cytosol. Glutathione Peroxidase (EC 1.11.1.9), encoded by A1WY_RS11925 or WP_001154168.1.

Bile acid synthesis
- 3a,7a-Dihydroxy-5b-24-oxocholestanoyl-CoA + CoA -> chenodeoxycholoyl coenzyme a + Propanoyl-CoA in the cytosol. Propanoyl Coenzyme A C-Acyltransferase cytosolic, encoded by WP_001335915.1 or A1WY_RS18485.
- NAD+ + 5beta-cholestane-3alpha,7alpha,26-triol <-> H+ + NADH + 3alpha,7alpha-dihydroxy-5beta-cholestan-26-al in the cytosol. Alcohol Dehydrogenase Bile Acid Biosynthesis, encoded by A1WY_RS13055 or WP_001058802.1 or A1WY_RS14350 or A1WY_RS20775 or WP_001472660.1 or A1WY_RS18565.

Taurine and hypotaurine metabolism
- L-cysteate(1-) + H+ -> CO2 + Taurine in the cytosol. 3-Sulfoalanine Carboxy-Lyase (EC 4.1.1.15, 4.1.1.29), encoded by WP_000978651.1 or WP_001300904.1.
- L-arginine + Taurine <-> Ornithine + Taurocyamine in the cytosol. L-arginine:taurine amidinotransferase, encoded by A1WY_RS08410 or WP_000130189.1 or A1WY_RS16275 or A1WY_RS20015 or A1WY_RS00930.

Histone phosphorylation
- Protein serine <-> [Protein]-D-serine in the cytosol. [Protein]-L-serine epimerase, encoded by WP_000201820.1 or A1WY_RS00830.
- ATP + Protein histidine -> ADP + H+ + Protein N-pros-phosphohistidine in the cytosol. ATP:protein-L-histidine N(pi)-phosphotransferase, encoded by WP_000095707.1 or A1WY_RS09065 or A1WY_RS05160.

Limonene and pinene degradation
- cis-2-Methyl-5-isopropylhexa-2,5-dienal + H2O + NAD+ <-> cis-2-Methyl-5-isopropylhexa-2,5-dienoic acid + 2 H+ + NADH in the cytosol. cis-2-Methyl-5-isopropylhexa-2,5-dienal dehydrogenase, encoded by A1WY_RS03630 or WP_000799956.1.
- H2O + NAD+ + trans-2-Methyl-5-isopropylhexa-2,5-dienal <-> 2 H+ + NADH + trans-2-Methyl-5-isopropylhexa-2,5-dienoic acid in the cytosol. trans-2-Methyl-5-isopropylhexa-2,5-dienal dehydrogenase, encoded by A1WY_RS03630 or WP_000799956.1.

Naphthalene degradation
- 2-Methylnaphthalene + Fumarate -> Naphthyl-2-methyl-succinic acid in the cytosol. Spore photoproduct lyase (EC 4.1.99.-), encoded by WP_001077000.1.
- Naphthyl-2-methyl-succinic acid + Succinyl-CoA <-> Naphthyl-2-methyl-succinyl-CoA + Succinate in the cytosol. Acetyl-CoA:acetoacetyl-CoA transferase, alpha subunit (EC 2.8.3.8) (EC 2.8.3.-), encoded by (A1WY_RS12005 or A1WY_RS09405) and (A1WY_RS12005 or A1WY_RS09400).

D-Arginine and D-ornithine metabolism
- Ornithine <-> D-ornithinium(1+) in the cytosol. Ornithine racemase, encoded by A1WY_RS01430 or A1WY_RS08855.

Cyanoamino acid metabolism
- (Z)-Phenylacetaldehyde oxime <-> Benzyl cyanide + H2O in the cytosol. (Z)-phenylacetaldehyde-oxime hydro-lyase, encoded by A1WY_RS14600 or A1WY_RS21830 or WP_024191976.1 or WP_000197880.1.

CoA catabolism
- H2O + pantetheine -> cysteaminium + (R)-Pantothenate in the cytosol. (R)-Pantetheine Amidohydrolase (EC 3.5.1.92), encoded by WP_000368506.1 or A1WY_RS11770.
- N-[(R)-pantothenoyl]-L-cysteinate + ATP <-> N-((R)-4-Phosphopantothenoyl)-L-cysteine + ADP + H+ in the cytosol. ATP:Pantothenate 4-Phosphotransferase (EC 2.7.1.33), encoded by A1WY_RS22230.

Lipoate metabolism
- ATP + Lipoate <-> lipoyl-AMP(1-) + Diphosphate in the cytosol. RE1944 (EC 2.3.1.65), encoded by A1WY_RS20130 or A1WY_RS20125.

Carbon fixation in photosynthetic organisms
- H2O + Sedoheptulose 1,7-bisphosphate -> phosphate + Sedoheptulose 7-phosphate in the cytosol. Sedoheptulose 1,7-bisphosphate 1-phosphohydrolase, encoded by A1WY_RS10370.

Isoquinoline alkaloid biosynthesis
- S-Adenosyl-L-methionine + Phospholipid olefinic fatty acid <-> S-Adenosyl-L-homocysteine + H+ + Phospholipid methylene fatty acid in the cytosol. S-Adenosyl-L-methionine:unsaturated-phospholipid methyltransferase, encoded by A1WY_RS01485.

Selenoamino acid metabolism
- H2O + Se-Adenosylselenohomocysteine -> Adenosine + Selenohomocysteine in the cytosol. Se-Adenosylselenohomocysteine Hydrolase (EC 3.3.1.1), encoded by WP_000891621.1.
- ATP + H2O + Selenide -> AMP + phosphate + Selenophosphate in the cytosol. Selenophosphate Synthase (EC 2.7.9.3), encoded by A1WY_RS11670 or (WP_000371928.1 or WP_001301291.1).